One subsystem of AGORA2 Campylobacter jejuni subsp jejuni xy259, a genome-scale metabolic model of Campylobacter jejuni subsp jejuni xy259, version 2.01: 3 reactions and 2 genes.

reaction | equation | compartment | EC | gene rule | PMID
alpha,beta-Dihydroxyethyl-TPP:formaldehyde glycolaldehydetransferase | alpha,beta-Dihydroxyethyl-ThDP + formaldehyde <-> glycerone + H+ + Thiamine diphosphate | cytosol | - | WP_002858717.1 | -
D-Xylulose-5-phosphate:formaldehyde glycolaldehydetransferase | formaldehyde + D-xylulose 5-phosphate(2-) <-> glycerone + Glyceraldehyde 3-phosphate | cytosol | - | WP_002858717.1 | -
5,10-Methylenetetrahydromethanopterin: NADP+ Oxidoreductase | 5,10-Methylenetetrahydromethanopterin + NADP+ <-> 5,10-Methenyl-5,6,7,8-tetrahydromethanopterin + NADPH | cytosol | - | WP_002851452.1 | -

Subsystem: Methane metabolism